# Pentose phosphate pathway - Aeromonas sp. 1805
KEGG pathway aerz00030
Organism: Aeromonas sp. 1805 (Prokaryotes > Bacteria > other Gammaproteobacteria > Aeromonas)
Projected from a reference pathway through KEGG orthologs, so not all of it need apply to this organism.
Class: Metabolism > Carbohydrate metabolism

The pentose phosphate pathway is a process of glucose turnover that produces NADPH as reducing equivalents and pentoses as essential parts of nucleotides. There are two different phases in the pathway. One is irreversible oxidative phase in which glucose-6P is converted to ribulose-5P by oxidative decarboxylation, and NADPH is generated. The other is reversible non-oxidative phase in which phosphorylated sugars are interconverted to generate xylulose-5P, ribulose-5P, and ribose-5P. Phosphoribosyl pyrophosphate (PRPP) formed from ribose-5P is an activated compound used in the biosynthesis of histidine and purine/pyrimidine nucleotides. This pathway map also shows the Entner-Doudoroff pathway where 6-P-gluconate is dehydrated and then cleaved into pyruvate and glyceraldehyde-3P.

## Pentose phosphate pathway, non-oxidative phase, fructose-6P => ribose-5P (module M00007, complete in this genome)
Step 1: D-Fructose 6-phosphate + D-Glyceraldehyde 3-phosphate <=> D-Erythrose 4-phosphate + D-Xylulose 5-phosphate (R01067, EC 2.2.1.1). Catalysed by transketolase: tkt (E5E96_01115).
Step 2: D-Erythrose 4-phosphate + D-Fructose 6-phosphate <=> Sedoheptulose 7-phosphate + D-Glyceraldehyde 3-phosphate. Sedoheptulose 7-phosphate + D-Glyceraldehyde 3-phosphate <=> D-Erythrose 4-phosphate + D-Fructose 6-phosphate (R08575, EC 2.2.1.2). Catalysed by transaldolase: tal (E5E96_01190).
Step 3: Sedoheptulose 7-phosphate + D-Glyceraldehyde 3-phosphate <=> D-Ribose 5-phosphate + D-Xylulose 5-phosphate (R01641, EC 2.2.1.1). Catalysed by transketolase: tkt.
Step 4: D-Xylulose 5-phosphate <=> D-Ribulose 5-phosphate. D-Ribulose 5-phosphate <=> D-Xylulose 5-phosphate (R01529, EC 5.1.3.1). Catalysed by ribulose-phosphate 3-epimerase: E5E96_01435.
Step 5: D-Ribulose 5-phosphate <=> D-Ribose 5-phosphate. D-Ribose 5-phosphate <=> D-Ribulose 5-phosphate (R01056, EC 5.3.1.6). Catalysed by ribose 5-phosphate isomerase A: rpiA (E5E96_21910).

## Pentose phosphate pathway (Pentose phosphate cycle) (module M00004, partly present)
Step 1: beta-D-Glucose 6-phosphate => D-Glucono-1,5-lactone 6-phosphate. Reaction R02736 or R10907. No gene is listed for this step.
Step 2: D-Glucono-1,5-lactone 6-phosphate => 6-Phospho-D-gluconate. D-Glucono-1,5-lactone 6-phosphate + H2O <=> 6-Phospho-D-gluconate (R02035, EC 3.1.1.31). Catalysed by 6-phosphogluconolactonase: E5E96_00780.
Step 3: 6-Phospho-D-gluconate => D-Ribulose 5-phosphate. Reaction R01528 or R10221. No gene is listed for this step.
Step 4: D-Ribulose 5-phosphate <=> D-Xylulose 5-phosphate. Reaction R01529 (E5E96_01435), as in step 4 of module M00007.
Step 5: From the product of step 3: D-Ribulose 5-phosphate <=> D-Ribose 5-phosphate. Reaction R01056 (rpiA), as in step 5 of module M00007.
Step 6: D-Ribose 5-phosphate + D-Xylulose 5-phosphate <=> Sedoheptulose 7-phosphate + D-Glyceraldehyde 3-phosphate. Reaction R01641 (tkt), as in step 3 of module M00007.
Step 7: Sedoheptulose 7-phosphate + D-Glyceraldehyde 3-phosphate <=> D-Erythrose 4-phosphate + D-Fructose 6-phosphate. Reaction R08575 (tal), as in step 2 of module M00007.
Step 8: D-Erythrose 4-phosphate + D-Xylulose 5-phosphate <=> D-Fructose 6-phosphate + D-Glyceraldehyde 3-phosphate. Reaction R01067 (tkt), as in step 1 of module M00007.
Step 9: D-Fructose 6-phosphate <=> alpha-D-Glucose 6-phosphate. alpha-D-Glucose 6-phosphate <=> D-Fructose 6-phosphate (R13199, EC 5.3.1.9). Catalysed by glucose-6-phosphate isomerase: E5E96_07975; glucose-6-phosphate isomerase, archaeal: E5E96_18205.
Step 10: alpha-D-Glucose 6-phosphate <=> beta-D-Glucose 6-phosphate (R02739, EC 5.3.1.9). Catalysed by glucose-6-phosphate isomerase: E5E96_07975; glucose-6-phosphate isomerase, archaeal: E5E96_18205.

## Entner-Doudoroff pathway, glucose-6P => glyceraldehyde-3P + pyruvate (module M00008, partly present)
Step 1: beta-D-Glucose 6-phosphate => D-Glucono-1,5-lactone 6-phosphate. Reaction R02736. No gene is listed for this step.
Step 2: D-Glucono-1,5-lactone 6-phosphate => 6-Phospho-D-gluconate. Reaction R02035 (E5E96_00780), as in step 2 of module M00004.
Step 3: 6-Phospho-D-gluconate => 2-Dehydro-3-deoxy-6-phospho-D-gluconate. 6-Phospho-D-gluconate <=> 2-Dehydro-3-deoxy-6-phospho-D-gluconate + H2O (R02036, EC 4.2.1.12). Catalysed by phosphogluconate dehydratase: E5E96_08655.
Step 4: 2-Dehydro-3-deoxy-6-phospho-D-gluconate <=> D-Glyceraldehyde 3-phosphate + Pyruvate (R05605, EC 4.1.2.14). Catalysed by 2-dehydro-3-deoxyphosphogluconate aldolase / (4S)-4-hydroxy-2-oxoglutarate aldolase: E5E96_08660.

## Formaldehyde assimilation, ribulose monophosphate pathway (module M00345, partly present)
Step 1: D-Ribulose 5-phosphate + Formaldehyde <=> D-arabino-Hex-3-ulose 6-phosphate. Reaction R05338. No gene is listed for this step.
Step 2: D-arabino-Hex-3-ulose 6-phosphate <=> D-Fructose 6-phosphate. Reaction R05339. No gene is listed for this step.
Step 3: D-Fructose 6-phosphate => D-Fructose 1,6-bisphosphate. ATP + D-Fructose 6-phosphate <=> ADP + D-Fructose 1,6-bisphosphate (R00756, EC 2.7.1.11). Catalysed by 6-phosphofructokinase 1: pfkA (E5E96_18005).
Step 4: D-Fructose 1,6-bisphosphate <=> D-Glyceraldehyde 3-phosphate. D-Fructose 1,6-bisphosphate <=> Glycerone phosphate + D-Glyceraldehyde 3-phosphate (R01068, EC 4.1.2.13). Catalysed by fructose-bisphosphate aldolase, class II: fbaA (E5E96_11260).

## Further reactions
  D-Ribose 5-phosphate <=> 5-Phospho-alpha-D-ribose 1-diphosphate. ATP + D-Ribose 5-phosphate <=> AMP + 5-Phospho-alpha-D-ribose 1-diphosphate (R01049, EC 2.7.6.1). Catalysed by ribose-phosphate pyrophosphokinase: E5E96_01265.
  D-Fructose 1,6-bisphosphate => D-Fructose 6-phosphate. D-Fructose 1,6-bisphosphate + H2O <=> D-Fructose 6-phosphate + Orthophosphate (R00762, EC 3.1.3.11). Catalysed by fructose-1,6-bisphosphatase II: glpX (E5E96_09580); fructose-1,6-bisphosphatase I: E5E96_19865.
  alpha-D-Glucose 6-phosphate <=> beta-D-Fructose 6-phosphate (R02740, EC 5.3.1.9). Catalysed by glucose-6-phosphate isomerase: E5E96_07975; glucose-6-phosphate isomerase, archaeal: E5E96_18205.
  D-Gluconic acid => 6-Phospho-D-gluconate. ATP + D-Gluconic acid <=> ADP + 6-Phospho-D-gluconate (R01737, EC 2.7.1.12). Catalysed by gluconokinase: E5E96_08650.
  D-Ribose <=> D-Ribose 5-phosphate. ATP + D-Ribose <=> ADP + D-Ribose 5-phosphate (R01051, EC 2.7.1.15). Catalysed by ribokinase: rbsK (E5E96_18365).
  alpha-D-Ribose 1-phosphate <=> D-Ribose 5-phosphate (R01057, EC 5.4.2.2, 5.4.2.7). Catalysed by phosphoglucomutase: E5E96_15165; phosphopentomutase: E5E96_03940.
  2-Deoxy-D-ribose 1-phosphate <=> 2-Deoxy-D-ribose 5-phosphate (R02749, EC 5.4.2.7). Catalysed by phosphopentomutase: E5E96_03940.
  2-Deoxy-D-ribose 5-phosphate <=> D-Glyceraldehyde 3-phosphate. 2-Deoxy-D-ribose 5-phosphate <=> D-Glyceraldehyde 3-phosphate + Acetaldehyde (R01066, EC 4.1.2.4). Catalysed by deoxyribose-phosphate aldolase: deoC (E5E96_03950), deoC (E5E96_12165).
  Deoxyribose <=> 2-Deoxy-D-ribose 5-phosphate. 2-Deoxy-D-ribose 5-phosphate + ADP <=> Deoxyribose + ATP (R02750, EC 2.7.1.15). Catalysed by ribokinase: rbsK.

## Modules complete in this genome
  PRPP biosynthesis, ribose-5P => PRPP (M00005)
  Pentose phosphate pathway, non-oxidative phase, fructose-6P => ribose-5P (M00007)
